One subsystem of 1005999.13 (emmamglass/ProbioticsAndWomensHealth), a genome-scale metabolic model of Leminorella grimontii ATCC 33999 = DSM 5078: 33 reactions and 61 genes.
The model file names no subsystems; reactions are grouped by the subsystem or pathway that their identifiers have in BiGG, VMH, KEGG or MetaCyc, so a group may be only a fragment of its pathway.
Gene identifiers with a prefix, such as rbu:PG1C_04405, appear to be sequence matches in KEGG and can belong to other species.

reaction | equation | compartment | EC | gene rule | PMID
Ethanol:Cytochrome C Oxidoreductase | Ethanol + Pyrroloquinoline-quinone => Acetaldehyde + PQQH2 | cytosol | 1.1.2.8 | rbu:PG1C_04405 | -
ALCOHOL-DEHYDROG-RXN | NAD + Ethanol <=> NADH + H+ + Acetaldehyde | cytosol | 1.1.1.1, 1.1.1.71 | lri:NCTC12151_01470 or bxe:Bxe_C1266 or sky:D0C37_30045 or reh:H16_B1699 or nir:NSED_06790 or rpa:RPA2018 | -
Alpha-D-Glucose-1-Phosphate Phosphohydrolase | Glucose-1-phosphate + H2O => ALPHA-D-GLUCOSE + Phosphate | cytosol | 3.1.3.10 | prag:EKN56_00400 or cnt:JT31_04750 | -
ATP:alpha-D-glucose 6-phosphotransferase | ATP + ALPHA-D-GLUCOSE <=> 6-O-phosphonato-alpha-D-glucopyranose + ADP + H+ | cytosol | 2.7.1.1, 2.7.1.2 | byi:BYI23_A007240 or myl:C3E77_01360 or csb:CLSA_c43480 or pmo:Pmob_0855 or mtim:DIR46_18485 or lim:L103DPR2_00083 | -
Protein-N(pai)-phosphohistidine:sugar N(pai)-phosphotransferase | Protein N-pros-phosphohistidine + ALPHA-D-GLUCOSE <=> Protein histidine + 6-O-phosphonato-alpha-D-glucopyranose | cytosol | 2.7.1.69 | pfq:QQ39_11715 or lri:NCTC12151_01019 | -
Protein-N(pai)-phosphohistidine:sugar N(pai)-phosphotransferase | Salicin + Protein N-pros-phosphohistidine <=> Salicin-6P + Protein histidine | cytosol | 2.7.1.69 | lri:NCTC12151_01019 | -
Salicin 6-phosphate glucohydrolase | Salicin-6P + H2O <=> Saligenin + beta-D-Glucose 6-phosphate | cytosol | 3.2.1.86 | koc:AB185_23615 | -
Glucokinase | beta-D-Glucose + ATP <=> beta-D-Glucose 6-phosphate + ADP + H+ | cytosol | 2.7.1.1, 2.7.1.2 | byi:BYI23_A007240 or myl:C3E77_01360 or csb:CLSA_c43480 or pmo:Pmob_0855 or mtim:DIR46_18485 or lim:L103DPR2_00083 | -
Arbutin 6-phosphate glucohydrolase | Arbutin-6P + H2O <=> Quinol + beta-D-Glucose 6-phosphate | cytosol | 3.2.1.86 | koc:AB185_23615 | -
Glucose-6-Phosphate Isomerase | D-glucose-6-phosphate <=> beta-D-Glucose 6-phosphate | cytosol | 5.1.3.15, 5.3.1.9 | srh:BAY15_0072 or lri:NCTC12151_01452 or lri:NCTC12151_00435 | -
Glucose-6-Phosphate Isomerase | beta-D-Glucose 6-phosphate <=> D-fructose-6-phosphate | cytosol | 5.3.1.9 | lri:NCTC12151_00435 | -
Protein-N(pai)-phosphohistidine:sugar N(pai)-phosphotransferase | Ursin + Protein N-pros-phosphohistidine <=> Arbutin-6P + Protein histidine | cytosol | 2.7.1.69 | lri:NCTC12151_01019 | -
RXN-6182 | 6-O-phosphonato-alpha-D-glucopyranose <=> 6-O-phosphonato-beta-D-fructofuranose | cytosol | 5.3.1.9 | lri:NCTC12151_00435 | -
6-phosphofructokinase | ATP + 6-O-phosphonato-beta-D-fructofuranose <=> 1,6-di-O-phosphonato-beta-D-fructofuranose + ADP + H+ | cytosol | 2.7.1.11 | lri:NCTC12151_00158 | -
D-fructose 1,6-diphosphatase | H2O + 1,6-di-O-phosphonato-beta-D-fructofuranose <=> Phosphate + 6-O-phosphonato-beta-D-fructofuranose | cytosol | 3.1.3.11 | lri:NCTC12151_00095 or lri:NCTC12151_03073 | -
1,6-Diphosphofructose aldolase | 1,6-di-O-phosphonato-beta-D-fructofuranose <=> Glycerone-phosphate + Glyceraldehyde3-phosphate | cytosol | 4.1.2.13 | lri:NCTC12151_00536 or lri:NCTC12151_00812 | -
Triosephosphate Isomerase | Glyceraldehyde3-phosphate <=> Glycerone-phosphate | cytosol | 5.3.1.1 | cro:ROD_50521 or lri:NCTC12151_00159 | -
3-phosphoglyceraldehyde dehydrogenase | NAD + Phosphate + Glyceraldehyde3-phosphate <=> NADH + H+ + 1,3-Bisphospho-D-glycerate | cytosol | 1.2.1.12, 1.2.1.59 | lri:NCTC12151_01454 | -
3-PGK | ATP + 3-Phosphoglycerate <=> 1,3-Bisphospho-D-glycerate + ADP | cytosol | 2.7.2.3 | lri:NCTC12151_00535 or dsd:GD606_04755 | -
2-Phospho-D-glycerate 2,3-phosphomutase | 3-Phosphoglycerate <=> 2-Phospho-D-glycerate | cytosol | 5.4.2.1, 5.4.2.11, 5.4.2.12 | pazo:AYR47_16030 or lri:NCTC12151_00148 or lri:NCTC12151_02691 or lri:NCTC12151_02167 | -
14-3-2-protein | 2-Phospho-D-glycerate <=> H2O + Phosphoenolpyruvate | cytosol | 4.2.1.11 | lri:NCTC12151_02415 | -
ATP:pyruvate 2-O-phosphotransferase | ADP + Phosphoenolpyruvate + H+ <=> ATP + Pyruvate | cytosol | 2.7.1.40 | lri:NCTC12151_01860 or lri:NCTC12151_01983 | -
pyruvate synthase | Pyruvate + 2 Oxidizedferredoxin + CoA <=> 2 Reducedferredoxin + CO2 + Acetyl-CoA + H+ | cytosol | 1.2.7.-, 1.2.7.1 | toc:Toce_2140 or lri:NCTC12151_01729 | -
DIHYDLIPACETRANS-RXN | Acetyl-CoA + Dihydrolipoamide <=> CoA + S-Acetyldihydrolipoamide | cytosol | 2.3.1.12 | lri:NCTC12151_02587 | -
2-(alpha-Hydroxyethyl)thiamine diphosphate:lipoamide | Lipoamide + 2-Hydroxyethyl-ThPP <=> TPP + S-Acetyldihydrolipoamide | cytosol | 1.2.4.1 | lri:NCTC12151_02588 | -
pyruvate dehydrogenase E1 component alpha subunit | Pyruvate + TPP + H+ => CO2 + 2-Hydroxyethyl-ThPP | cytosol | 1.2.4.1, 2.2.1.6, 4.1.1.1 | lri:NCTC12151_02623 or cnt:JT31_20490 or lri:NCTC12151_03608 or lri:NCTC12151_02588 or rub:GBA63_11955 or lri:NCTC12151_01792 or lri:NCTC12151_02624 or lri:NCTC12151_03609 or lri:NCTC12151_01791 | -
ATP:oxaloacetate carboxy-lyase (transphosphorylating) | ATP + Oxaloacetate <=> ADP + CO2 + Phosphoenolpyruvate | cytosol | 4.1.1.49 | lri:NCTC12151_00245 | -
Gtp:Oxaloacetate Carboxy-Lyase (Adding Gtp;Phosphoenolpyruvate-Forming) | Oxaloacetate + GTP <=> CO2 + GDP + Phosphoenolpyruvate | cytosol | 4.1.1.32 | tbm:BK010_04020 | -
Enzyme N6-(Dihydrolipoyl)Lysine:Nad+ Oxidoreductase; Dihydrolipoyl Dehydrogenase | Dihydrolipoamide-E + NAD <=> Enzyme N6-(lipoyl)lysine + NADH + H+ | cytosol | 1.8.1.4 | lri:NCTC12151_03373 or lri:NCTC12151_02586 | -
Itp:Oxaloacetate Carboxy-Lyase (Adding Itp; Phosphoenolpyruvate-Forming) | Oxaloacetate + ITP => CO2 + Phosphoenolpyruvate + IDP | cytosol | 4.1.1.32 | tbm:BK010_04020 | -
Acetyl-Coa Synthetase | ATP + CoA + Acetate => PPi + AMP + Acetyl-CoA + H+ | cytosol | 6.2.1.1 | msv:Mesil_1587 or lri:NCTC12151_03264 | -
Phosphoglucomutase | Glucose-1-phosphate <=> D-glucose-6-phosphate | cytosol | 5.4.2.2, 5.4.2.5 | stur:STURON_00823 or lri:NCTC12151_02203 | -
Aldose 1-epimerase | D-Glucose <=> beta-D-Glucose | cytosol | 5.1.3.3 | lri:NCTC12151_02166 or lri:NCTC12151_00816 or ete:ETEE_2066 | -

Subsystem: Glycolysis / Gluconeogenesis